Starch and sucrose metabolism in Lactobacillus johnsonii
Subsystem of Lactobacillus johnsonii strain UMNLJ95 (Tjmoutinho/Lactobacillus), a genome-scale metabolic model of Lactobacillus johnsonii. It holds 9 reactions and 8 genes.
The model file names no subsystems; reactions are grouped by the subsystem or pathway that their identifiers have in BiGG, VMH, KEGG or MetaCyc, so a group may be only a fragment of its pathway.

1. alpha,alpha-Trehalose:orthophosphate beta-D-glucosyltransferase (rxn01966_c), EC 2.4.1.64
   Phosphate + TRHL <-> D-Glucose + beta-D-Glucose 1-phosphate  (cytosol)
   Genes: 33959_._340_._peg_._1051

2. Maltose:phosphate 1-beta-D-glucosyltransferase (rxn01132_c), EC 2.4.1.8
   Phosphate + Maltose <-> D-Glucose + beta-D-Glucose 1-phosphate  (cytosol)
   Genes: 33959_._340_._peg_._1051

3. Maltodextrin glucosidase (maltotriose) (rxn05746_c), EC 2.4.1.8, 3.2.1.20
   H2O + Amylotriose <-> D-Glucose + Maltose  (cytosol)
   Genes: 33959_._340_._peg_._1053

4. maltose glucohydrolase (rxn00022_c), EC 3.2.1.20
   H2O + Maltose -> 2 D-Glucose  (cytosol)
   Genes: 33959_._340_._peg_._1053 or 33959_._340_._peg_._1153

5. beta-D-Glucose 1-phosphate 1,6-phosphomutase (rxn01967_c), EC 5.4.2.6
   beta-D-Glucose 1-phosphate <-> beta-D-Glucose 6-phosphate  (cytosol)
   Genes: 33959_._340_._peg_._1050 or 33959_._340_._peg_._1050

6. cellobiose glucohydrolase (rxn00020_c), EC 3.2.1.21
   H2O + CELB -> 2 beta-D-Glucose  (cytosol)
   Genes: 33959_._340_._peg_._1070

7. cellobiose glucohydrolase (rxn00222_c), EC 3.2.1.21, 3.2.1.74
   H2O + CELB -> 2 D-Glucose  (cytosol)
   Genes: 33959_._340_._peg_._1070

8. sucrose:phosphate alpha-D-glucosyltransferase (rxn00577_c), EC 2.4.1.7
   Phosphate + Sucrose <-> D-Fructose + Glucose-1-phosphate  (cytosol)
   Genes: 33959_._340_._peg_._1254 or 33959_._340_._peg_._1732

9. 3-phospho-D-glyceroyl-phosphate:alpha-D-glucose-1-phosphate 6-phosphotransferase (rxn01215_c), EC 2.7.1.106
   H+ + Glucose-1-phosphate + 1,3-Bisphospho-D-glycerate <-> 3-Phosphoglycerate + alpha-D-glucose-1,6-biphosphate  (cytosol)
   Genes: 33959_._340_._peg_._1803

Genes: 33959_._340_._peg_._1053, 33959_._340_._peg_._1153, 33959_._340_._peg_._1051, 33959_._340_._peg_._1070, 33959_._340_._peg_._1803, 33959_._340_._peg_._1050, 33959_._340_._peg_._1254, 33959_._340_._peg_._1732